Organism: Mus musculus
Category: Metabolite Pathway / Metabolic

Description:
A triglyceride (TG, triacylglycerol, TAG, or triacylglyceride) is an ester derived from glycerol and three fatty acids. Triglycerides are the main constituents of body fat in humans and other animals, as well as vegetable fat. They are also present in the blood to enable the bidirectional transference of adipose fat and blood glucose from the liver, and are a major component of human skin oils (Wikipedia). De novo biosynthesis of triglycerides is also known as the phosphatidic acid pathway, and it is mainly associated with the liver and adipose tissue. All membrane-localized enzymes are coloured dark green in the image. First, dihydroxyacetone phosphate (or glycerone phosphate) from glycolysis is used by the cytosolic enzyme glycerol-3-phosphate dehydrogenase [NAD(+)] to synthesize sn-glycerol 3-phosphate. Second, the mitochondrial outer membrane enzyme glycerol-3-phosphate acyltransferase esterifies an acyl-group to the sn-1 position of sn-glycerol 3-phosphate to form 1-acyl-sn-glycerol 3-phosphate (lysophosphatidic acid or LPA). The next three steps are localized to the endoplasmic reticulum membrane. The enzyme 1-acyl-sn-glycerol-3-phosphate acyltransferase converts LPA into phosphatidic acid (1,2-diacyl-sn-glycerol 3-phosphate) by esterifying an acyl-group to the sn-2 position of the glycerol backbone. Next, magnesium-dependent phosphatidate phosphatase catalyzes the conversion of phosphatidic acid into diacylglycerol. Last, the enzyme diacylglycerol O-acyltransferase synthesizes triacylglycerol from diacylglycerol and a fatty acyl-CoA.

Reactions:
1. NADH + Dihydroxyacetone phosphate + Hydrogen Ion => NAD + Glycerol 3-phosphate; catalyst: Glycerol-3-phosphate dehydrogenase [NAD(+)], cytoplasmic (Gpd1)
2. Oleoyl-CoA + Glycerol 3-phosphate => Coenzyme A + LPA(18:1(9Z)/0:0); catalyst: Glycerol-3-phosphate acyltransferase 1, mitochondrial (Gpam)
3. Transport: LPA(18:1(9Z)/0:0) [Mitochondrial Outer Membrane] => LPA(18:1(9Z)/0:0) [Endoplasmic Reticulum Membrane]
4. LPA(18:1(9Z)/0:0) + Adrenoyl-CoA => Coenzyme A + PA(18:1(9Z)/22:4(7Z,10Z,13Z,16Z)); catalyst: 1-acyl-sn-glycerol-3-phosphate acyltransferase beta (Agpat2)
5. Water + PA(18:1(9Z)/22:4(7Z,10Z,13Z,16Z)) => DG(18:1(9Z)/22:4(7Z,10Z,13Z,16Z)/0:0) + Phosphate; catalyst: Phosphatidate phosphatase LPIN1 (Lpin1)
6. Tetracosanoyl-CoA + DG(18:1(9Z)/22:4(7Z,10Z,13Z,16Z)/0:0) => Coenzyme A + TG(18:1(9Z)/22:4(7Z,10Z,13Z,16Z)/24:0); catalyst: Diacylglycerol O-acyltransferase 1 (Dgat1)

Linked pathways:
Glycolysis via Dihydroxyacetone phosphate

Proteins:
Diacylglycerol O-acyltransferase 1 (Dgat1, Q9Z2A7); Glycerol-3-phosphate acyltransferase 1, mitochondrial (Gpam, Q61586); Phosphatidate phosphatase LPIN1 (Lpin1, Q91ZP3); 1-acyl-sn-glycerol-3-phosphate acyltransferase beta (Agpat2, Q8K3K7); Glycerol-3-phosphate dehydrogenase [NAD(+)], cytoplasmic (Gpd1, P13707)

Metabolites:
Adrenoyl-CoA; Coenzyme A; DG(18:1(9Z)/22:4(7Z,10Z,13Z,16Z)/0:0); Dihydroxyacetone phosphate; Glycerol 3-phosphate; Hydrogen Ion; LPA(18:1(9Z)/0:0); NAD; NADH; Oleoyl-CoA; PA(18:1(9Z)/22:4(7Z,10Z,13Z,16Z)); Phosphate; TG(18:1(9Z)/22:4(7Z,10Z,13Z,16Z)/24:0); Tetracosanoyl-CoA; Water

References:
PMID 8944226, PMID 3027100, PMID 3755721, PMID 3015943, PMID 11792863, PMID 11138012, PMID 16141072

Pathway: De Novo Triacylglycerol Biosynthesis TG(18:1(9Z)/22:4(7Z,10Z,13Z,16Z)/24:0) (SMP0066609, PW067619)